Organism: Escherichia coli DORA_B_14
Category: Metabolite Pathway / Metabolic

## Summary
Phospholipids are membrane components in E. coli. The major phospholipids of E. coli are phosphatidylethanolamine, phosphatidylglycerol, and cardiolipin. All phospholipids contain sn-glycerol-3-phosphate esterified with fatty acids at the sn-1 and sn-2 positions. The reaction starts from a glycerone phosphate (dihydroxyacetone phosphate) produced in glycolysis. The glycerone phosphate is transformed into an sn-glycerol 3-phosphate (glycerol 3 phosphate) by NADPH-driven glycerol-3-phosphate dehydrogenase. sn-Glycerol 3-phosphate is transformed to a 1-acyl-sn-glycerol 3-phosphate (lysophosphatidic acid). This can be achieved by an sn-glycerol-3-phosphate acyltransferase that interacts either with a long-chain acyl-CoA or with an acyl-[acp]. The 1-acyl-sn-glycerol 3-phosphate is transformed into a 1,2-diacyl-sn-glycerol 3-phosphate (phosphatidic acid) through a 1-acylglycerol-3-phosphate O-acyltransferase. This compound is then converted into a CPD-diacylglycerol through a CTP phosphatidate cytididyltransferase. CPD-diacylglycerol can be transformed either into an L-1-phosphatidylserine or an L-1-phosphatidylglycerol-phosphate through a phosphatidylserine synthase or a phosphatidylglycerophosphate synthase, respectively. The L-1-phosphatidylserine transforms into L-1-phosphatidylethanolamine through a phosphatidylserine decarboxylase. On the other hand, L-1-phosphatidylglycerol-phosphate gets transformed into an L-1-phosphatidyl-glycerol through a phosphatidylglycerophosphatase. These 2 products combine to produce a cardiolipin and an ethanolamine. The L-1 phosphatidyl-glycerol can also interact with cardiolipin synthase resulting in a glycerol and a cardiolipin.

## References
PMID 8041620, PMID 9278503, PMID 16738553, PMID 10074094, PMID 6251087, PMID 6997313, PMID 1557036, PMID 2995358, PMID 2002065, PMID 9205837, PMID 3042771, PMID 7610040, PMID 3003065, PMID 8195097, PMID 9097040, PMID 2846511, PMID 8940025

Pathway: Cardiolipin Biosynthesis CL(19:iso/15:0/19:iso/15:0) (SMP0671549)